Pathway: Glycerophospholipid metabolism - Pseudomonas sp. Lz4W
KEGG pathway pslz00564
Organism: Pseudomonas sp. Lz4W (Prokaryotes > Bacteria > other Gammaproteobacteria > Pseudomonas)
Derived from the reference map by orthology, which does not show that the pathway is active here.
Only part of this genome's gene assignments is listed here.
Class: Metabolism > Lipid metabolism

[Reactions]
* CDP-diacylglycerol => Phosphatidylserine. CDP-diacylglycerol + L-Serine <=> CMP + Phosphatidylserine (R01800, EC 2.7.8.8). Catalysed by CDP-diacylglycerol---serine O-phosphatidyltransferase: pssA (B195_011435).

[Modules complete in this genome]
* Phosphatidylethanolamine (PE) biosynthesis, PA => PS => PE (M00093)
